Pathway: Biosynthesis of amino acids - Imperialibacter roseus
KEGG pathway iro01230
Organism: Imperialibacter roseus (Prokaryotes > Bacteria > Bacteroidota > Imperialibacter)
The steps and any description are KEGG's general ones. This genome's genes are matched to them by orthology.
Only part of this genome's gene assignments is listed here.
Class: Pathway map

## Valine/isoleucine biosynthesis, pyruvate => valine / 2-oxobutanoate => isoleucine (module M00019, complete in this genome)
1. Pyruvate => (S)-2-Acetolactate. (S)-2-Acetolactate + CO2 <=> 2 Pyruvate (R00226, EC 2.2.1.6). Catalysed by acetolactate synthase I/II/III large subunit: ilvB (RT717_15825); acetolactate synthase I/III small subunit: ilvN (RT717_15830).
2. (S)-2-Acetolactate <=> 3-Hydroxy-3-methyl-2-oxobutanoic acid (R05071, EC 1.1.1.86). Catalysed by ketol-acid reductoisomerase: ilvC (RT717_15835).
3. 3-Hydroxy-3-methyl-2-oxobutanoic acid => (R)-2,3-Dihydroxy-3-methylbutanoate. (R)-2,3-Dihydroxy-3-methylbutanoate + NADP+ <=> 3-Hydroxy-3-methyl-2-oxobutanoic acid + NADPH + H+ (R04440, EC 1.1.1.86). Catalysed by ketol-acid reductoisomerase: ilvC.
Alternative to steps 2-3: (S)-2-Acetolactate => (R)-2,3-Dihydroxy-3-methylbutanoate. (R)-2,3-Dihydroxy-3-methylbutanoate + NADP+ <=> (S)-2-Acetolactate + NADPH + H+ (R04439, EC 1.1.1.86). Catalysed by ketol-acid reductoisomerase: ilvC.
4. (R)-2,3-Dihydroxy-3-methylbutanoate => 3-Methyl-2-oxobutanoic acid. (R)-2,3-Dihydroxy-3-methylbutanoate <=> 3-Methyl-2-oxobutanoic acid + H2O (R04441, EC 4.2.1.9). Catalysed by dihydroxy-acid dehydratase: ilvD (RT717_15820).
5. 3-Methyl-2-oxobutanoic acid <=> L-Valine. Reaction R01214.
6. New starting compound: 2-Oxobutanoate => (S)-2-Aceto-2-hydroxybutanoate. Pyruvate + 2-Oxobutanoate <=> (S)-2-Aceto-2-hydroxybutanoate + CO2 (R08648, EC 2.2.1.6). Catalysed by acetolactate synthase I/II/III large subunit: ilvB; acetolactate synthase I/III small subunit: ilvN.
7. (S)-2-Aceto-2-hydroxybutanoate <=> (R)-3-Hydroxy-3-methyl-2-oxopentanoate (R05069, EC 1.1.1.86). Catalysed by ketol-acid reductoisomerase: ilvC.
8. (R)-3-Hydroxy-3-methyl-2-oxopentanoate => (R)-2,3-Dihydroxy-3-methylpentanoate. (R)-2,3-Dihydroxy-3-methylpentanoate + NADP+ <=> (R)-3-Hydroxy-3-methyl-2-oxopentanoate + NADPH + H+ (R05068, EC 1.1.1.86). Catalysed by ketol-acid reductoisomerase: ilvC.
9. (R)-2,3-Dihydroxy-3-methylpentanoate => (S)-3-Methyl-2-oxopentanoic acid. (R)-2,3-Dihydroxy-3-methylpentanoate <=> (S)-3-Methyl-2-oxopentanoic acid + H2O (R05070, EC 4.2.1.9). Catalysed by dihydroxy-acid dehydratase: ilvD.
10. (S)-3-Methyl-2-oxopentanoic acid <=> L-Isoleucine. Reaction R02199.

## Histidine biosynthesis, PRPP => histidine (module M00026, complete in this genome)
1. 5-Phospho-alpha-D-ribose 1-diphosphate => 1-(5-Phospho-D-ribosyl)-ATP. 1-(5-Phospho-D-ribosyl)-ATP + Diphosphate <=> ATP + 5-Phospho-alpha-D-ribose 1-diphosphate (R01071, EC 2.4.2.17). Catalysed by ATP phosphoribosyltransferase: hisG (RT717_04610).
2. 1-(5-Phospho-D-ribosyl)-ATP => Phosphoribosyl-AMP. 1-(5-Phospho-D-ribosyl)-ATP + H2O <=> Phosphoribosyl-AMP + Diphosphate (R04035, EC 3.6.1.31). Catalysed by phosphoribosyl-AMP cyclohydrolase / phosphoribosyl-ATP pyrophosphohydrolase: hisIE (RT717_04570).
3. Phosphoribosyl-AMP => 5-(5-Phospho-D-ribosylaminoformimino)-1-(5-phosphoribosyl)-imidazole-4-carboxamide. Phosphoribosyl-AMP + H2O <=> 5-(5-Phospho-D-ribosylaminoformimino)-1-(5-phosphoribosyl)-imidazole-4-carboxamide (R04037, EC 3.5.4.19). Catalysed by phosphoribosyl-AMP cyclohydrolase / phosphoribosyl-ATP pyrophosphohydrolase: hisIE.
4. 5-(5-Phospho-D-ribosylaminoformimino)-1-(5-phosphoribosyl)-imidazole-4-carboxamide <=> N-(5'-Phospho-D-1'-ribulosylformimino)-5-amino-1-(5''-phospho-D-ribosyl)-4-imidazolecarboxamide (R04640, EC 5.3.1.16). Catalysed by phosphoribosylformimino-5-aminoimidazole carboxamide ribotide isomerase: hisA (RT717_04560).
5. N-(5'-Phospho-D-1'-ribulosylformimino)-5-amino-1-(5''-phospho-D-ribosyl)-4-imidazolecarboxamide => D-erythro-1-(Imidazol-4-yl)glycerol 3-phosphate. N-(5'-Phospho-D-1'-ribulosylformimino)-5-amino-1-(5''-phospho-D-ribosyl)-4-imidazolecarboxamide + L-Glutamine <=> D-erythro-1-(Imidazol-4-yl)glycerol 3-phosphate + 1-(5'-Phosphoribosyl)-5-amino-4-imidazolecarboxamide + L-Glutamate (R04558, EC 4.3.2.10). Catalysed by imidazole glycerol-phosphate synthase subunit HisF: hisF (RT717_04565); imidazole glycerol-phosphate synthase subunit HisH: hisH (RT717_04555).
6. D-erythro-1-(Imidazol-4-yl)glycerol 3-phosphate => 3-(Imidazol-4-yl)-2-oxopropyl phosphate. D-erythro-1-(Imidazol-4-yl)glycerol 3-phosphate <=> 3-(Imidazol-4-yl)-2-oxopropyl phosphate + H2O (R03457, EC 4.2.1.19). Catalysed by imidazoleglycerol-phosphate dehydratase / histidinol-phosphatase: hisB (RT717_04625).
7. 3-(Imidazol-4-yl)-2-oxopropyl phosphate => L-Histidinol phosphate. Reaction R03243.
8. L-Histidinol phosphate => L-Histidinol. L-Histidinol phosphate + H2O <=> L-Histidinol + Orthophosphate (R03013, EC 3.1.3.15). Catalysed by imidazoleglycerol-phosphate dehydratase / histidinol-phosphatase: hisB.
9. L-Histidinol => L-Histidinal. L-Histidinol + NAD+ <=> L-Histidinal + NADH + H+ (R03012, EC 1.1.1.23). Catalysed by histidinol dehydrogenase: hisD (RT717_04615).
10. L-Histidinal => L-Histidine. L-Histidinal + H2O + NAD+ <=> L-Histidine + NADH + H+ (R01163, EC 1.1.1.23). Catalysed by histidinol dehydrogenase: hisD.

## Ornithine biosynthesis, glutamate => ornithine (module M00028, complete in this genome)
1. L-Glutamate => N-Acetyl-L-glutamate. Acetyl-CoA + L-Glutamate <=> CoA + N-Acetyl-L-glutamate (R00259, EC 2.3.1.1). Catalysed by glutamate N-acetyltransferase / amino-acid N-acetyltransferase: argJ (RT717_17350).
2. N-Acetyl-L-glutamate => N-Acetyl-L-glutamate 5-phosphate. ATP + N-Acetyl-L-glutamate <=> ADP + N-Acetyl-L-glutamate 5-phosphate (R02649, EC 2.7.2.8). Catalysed by acetylglutamate kinase: argB (RT717_03445).
3. N-Acetyl-L-glutamate 5-phosphate => N-Acetyl-L-glutamate 5-semialdehyde. N-Acetyl-L-glutamate 5-semialdehyde + Orthophosphate + NADP+ <=> N-Acetyl-L-glutamate 5-phosphate + NADPH + H+ (R03443, EC 1.2.1.38). Catalysed by N-acetyl-gamma-glutamyl-phosphate reductase: argC (RT717_03420), argC (RT717_17345).
4. N-Acetyl-L-glutamate 5-semialdehyde => N-Acetylornithine. N-Acetylornithine + 2-Oxoglutarate <=> N-Acetyl-L-glutamate 5-semialdehyde + L-Glutamate (R02283, EC 2.6.1.11). Catalysed by acetylornithine/N-succinyldiaminopimelate aminotransferase: RT717_01930.
5. N-Acetylornithine => L-Ornithine. N-Acetylornithine + L-Glutamate <=> L-Ornithine + N-Acetyl-L-glutamate (R02282, EC 2.3.1.35). Catalysed by glutamate N-acetyltransferase / amino-acid N-acetyltransferase: argJ.

## Glycolysis, core module involving three-carbon compounds (module M00002, complete in this genome)
1. Glycerone phosphate <=> D-Glyceraldehyde 3-phosphate. D-Glyceraldehyde 3-phosphate <=> Glycerone phosphate (R01015, EC 5.3.1.1). Catalysed by triosephosphate isomerase (TIM): tpiA (RT717_25010).
2. D-Glyceraldehyde 3-phosphate <=> 3-Phospho-D-glyceroyl phosphate. D-Glyceraldehyde 3-phosphate + Orthophosphate + NAD+ <=> 3-Phospho-D-glyceroyl phosphate + NADH + H+ (R01061, EC 1.2.1.12). Catalysed by glyceraldehyde 3-phosphate dehydrogenase (phosphorylating): gap (RT717_06725).
3. 3-Phospho-D-glyceroyl phosphate <=> 3-Phospho-D-glycerate. Reaction R01512.
4. 3-Phospho-D-glycerate <=> 2-Phospho-D-glycerate. 2-Phospho-D-glycerate <=> 3-Phospho-D-glycerate (R01518, EC 5.4.2.12). Catalysed by 2,3-bisphosphoglycerate-independent phosphoglycerate mutase: gpmI (RT717_25970).
5. 2-Phospho-D-glycerate <=> Phosphoenolpyruvate. 2-Phospho-D-glycerate <=> Phosphoenolpyruvate + H2O (R00658, EC 4.2.1.11). Catalysed by enolase 1/2/3: eno (RT717_18965).
6. Phosphoenolpyruvate => Pyruvate. ATP + Pyruvate <=> ADP + Phosphoenolpyruvate (R00200, EC 2.7.1.40). Catalysed by pyruvate kinase: pyk (RT717_02960), RT717_17805.

## Isoleucine biosynthesis, pyruvate => 2-oxobutanoate (module M00535, complete in this genome)
1. Pyruvate => (R)-2-Methylmalate. Acetyl-CoA + Pyruvate + H2O <=> (R)-2-Methylmalate + CoA (R07399, EC 2.3.3.21). Catalysed by (R)-citramalate synthase: RT717_06050.
2. (R)-2-Methylmalate => 2-Methylmaleate. (R)-2-Methylmalate <=> 2-Methylmaleate + H2O (R03896, EC 4.2.1.35). Catalysed by 3-isopropylmalate/(R)-2-methylmalate dehydratase large subunit: leuC (RT717_06040); 3-isopropylmalate/(R)-2-methylmalate dehydratase small subunit: leuD (RT717_06045).
3. 2-Methylmaleate => D-erythro-3-Methylmalate. 2-Methylmaleate + H2O <=> D-erythro-3-Methylmalate (R03898, EC 4.2.1.35). Catalysed by 3-isopropylmalate/(R)-2-methylmalate dehydratase large subunit: leuC; 3-isopropylmalate/(R)-2-methylmalate dehydratase small subunit: leuD.
4. D-erythro-3-Methylmalate => 2-Oxobutanoate. 2-Oxobutanoate + CO2 + NADH + H+ <=> D-erythro-3-Methylmalate + NAD+ (R00994, EC 1.1.1.85). Catalysed by 3-isopropylmalate dehydrogenase: leuB (RT717_06055).

## Tryptophan biosynthesis, chorismate => tryptophan (module M00023, complete in this genome)
1. Chorismate => Anthranilate. Reaction R00985 or R00986.
2. Anthranilate => N-(5-Phospho-D-ribosyl)anthranilate. N-(5-Phospho-D-ribosyl)anthranilate + Diphosphate <=> Anthranilate + 5-Phospho-alpha-D-ribose 1-diphosphate (R01073, EC 2.4.2.18). Catalysed by anthranilate phosphoribosyltransferase: trpD (RT717_04365).
3. N-(5-Phospho-D-ribosyl)anthranilate => 1-(2-Carboxyphenylamino)-1-deoxy-D-ribulose 5-phosphate. Reaction R03509.
4. 1-(2-Carboxyphenylamino)-1-deoxy-D-ribulose 5-phosphate => Indoleglycerol phosphate. 1-(2-Carboxyphenylamino)-1-deoxy-D-ribulose 5-phosphate <=> Indoleglycerol phosphate + CO2 + H2O (R03508, EC 4.1.1.48). Catalysed by indole-3-glycerol phosphate synthase: trpC (RT717_04370).
5. Indoleglycerol phosphate => L-Tryptophan. L-Serine + Indoleglycerol phosphate <=> L-Tryptophan + D-Glyceraldehyde 3-phosphate + H2O (R02722, EC 4.2.1.20). Catalysed by tryptophan synthase alpha chain: trpA (RT717_04390); tryptophan synthase beta chain: trpB (RT717_04380).

## Pentose phosphate pathway, non-oxidative phase, fructose-6P => ribose-5P (module M00007, complete in this genome)
1. D-Fructose 6-phosphate + D-Glyceraldehyde 3-phosphate <=> D-Erythrose 4-phosphate + D-Xylulose 5-phosphate. Reaction R01067.
2. D-Erythrose 4-phosphate + D-Fructose 6-phosphate <=> Sedoheptulose 7-phosphate + D-Glyceraldehyde 3-phosphate. Sedoheptulose 7-phosphate + D-Glyceraldehyde 3-phosphate <=> D-Erythrose 4-phosphate + D-Fructose 6-phosphate (R08575, EC 2.2.1.2). Catalysed by transaldolase: fsa (RT717_02645).
3. Sedoheptulose 7-phosphate + D-Glyceraldehyde 3-phosphate <=> D-Ribose 5-phosphate + D-Xylulose 5-phosphate. Reaction R01641.
4. D-Xylulose 5-phosphate <=> D-Ribulose 5-phosphate. D-Ribulose 5-phosphate <=> D-Xylulose 5-phosphate (R01529, EC 5.1.3.1). Catalysed by ribulose-phosphate 3-epimerase: rpe (RT717_11395).
5. D-Ribulose 5-phosphate <=> D-Ribose 5-phosphate. D-Ribose 5-phosphate <=> D-Ribulose 5-phosphate (R01056, EC 5.3.1.6). Catalysed by ribose 5-phosphate isomerase A: rpiA (RT717_04815); ribose 5-phosphate isomerase B: rpiB (RT717_23665).

## Lysine biosynthesis, succinyl-DAP pathway, aspartate => lysine (module M00016, partly present)
1. L-Aspartate => 4-Phospho-L-aspartate. ATP + L-Aspartate <=> ADP + 4-Phospho-L-aspartate (R00480, EC 2.7.2.4). Catalysed by aspartate kinase: RT717_22680; bifunctional aspartokinase / homoserine dehydrogenase 1: thrA (RT717_22820).
2. 4-Phospho-L-aspartate => L-Aspartate 4-semialdehyde. Reaction R02291.
3. L-Aspartate 4-semialdehyde => (2S,4S)-4-Hydroxy-2,3,4,5-tetrahydrodipicolinate. Reaction R10147.
4. (2S,4S)-4-Hydroxy-2,3,4,5-tetrahydrodipicolinate => 2,3,4,5-Tetrahydrodipicolinate. 2,3,4,5-Tetrahydrodipicolinate + NAD+ + H2O <=> (2S,4S)-4-Hydroxy-2,3,4,5-tetrahydrodipicolinate + NADH + H+ (R04198, EC 1.17.1.8). Catalysed by 4-hydroxy-tetrahydrodipicolinate reductase: dapB (RT717_01885). Alternatively: 2,3,4,5-Tetrahydrodipicolinate + NADP+ + H2O <=> (2S,4S)-4-Hydroxy-2,3,4,5-tetrahydrodipicolinate + NADPH + H+ (R04199, EC 1.17.1.8). Catalysed by 4-hydroxy-tetrahydrodipicolinate reductase: dapB.
5. 2,3,4,5-Tetrahydrodipicolinate => N-Succinyl-2-L-amino-6-oxoheptanedioate. Reaction R04365.
6. N-Succinyl-2-L-amino-6-oxoheptanedioate => N-Succinyl-LL-2,6-diaminoheptanedioate. N-Succinyl-LL-2,6-diaminoheptanedioate + 2-Oxoglutarate <=> N-Succinyl-2-L-amino-6-oxoheptanedioate + L-Glutamate (R04475, EC 2.6.1.17). Catalysed by acetylornithine/N-succinyldiaminopimelate aminotransferase: RT717_01930.
7. N-Succinyl-LL-2,6-diaminoheptanedioate => LL-2,6-Diaminoheptanedioate. Reaction R02734.
8. LL-2,6-Diaminoheptanedioate <=> meso-2,6-Diaminoheptanedioate (R02735, EC 5.1.1.7). Catalysed by diaminopimelate epimerase: dapF (RT717_27105).
9. meso-2,6-Diaminoheptanedioate => L-Lysine. meso-2,6-Diaminoheptanedioate <=> L-Lysine + CO2 (R00451, EC 4.1.1.20). Catalysed by diaminopimelate decarboxylase: lysA (RT717_09740).

## Methionine biosynthesis, aspartate => homoserine => methionine (module M00017, partly present)
1. L-Aspartate => 4-Phospho-L-aspartate. Reaction R00480 (RT717_22680, thrA), as in step 1 of module M00016.
2. 4-Phospho-L-aspartate => L-Aspartate 4-semialdehyde. Reaction R02291.
3. L-Aspartate 4-semialdehyde => L-Homoserine. L-Homoserine + NAD+ <=> L-Aspartate 4-semialdehyde + NADH + H+ (R01773, EC 1.1.1.3). Catalysed by bifunctional aspartokinase / homoserine dehydrogenase 1: thrA. Alternatively: L-Homoserine + NADP+ <=> L-Aspartate 4-semialdehyde + NADPH + H+ (R01775, EC 1.1.1.3). Catalysed by bifunctional aspartokinase / homoserine dehydrogenase 1: thrA.
4. L-Homoserine => O-Succinyl-L-homoserine. Succinyl-CoA + L-Homoserine <=> CoA + O-Succinyl-L-homoserine (R01777, EC 2.3.1.46). Catalysed by homoserine O-acetyltransferase/O-succinyltransferase: metX (RT717_25000).
5. O-Succinyl-L-homoserine => L-Cystathionine. O-Succinyl-L-homoserine + L-Cysteine <=> L-Cystathionine + Succinate (R03260, EC 2.5.1.48). Catalysed by cystathionine gamma-synthase: RT717_02345.
6. From the product of step 3: L-Homoserine => O-Phospho-L-homoserine. Reaction R01771.
7. O-Phospho-L-homoserine => L-Cystathionine. Reaction R13363.
8. L-Cystathionine => L-Homocysteine. Reaction R01286.
9. L-Homocysteine => L-Methionine. 5-Methyltetrahydrofolate + L-Homocysteine <=> Tetrahydrofolate + L-Methionine (R00946, EC 2.1.1.13). Catalysed by 5-methyltetrahydrofolate--homocysteine methyltransferase: metH (RT717_03555).

## Arginine biosynthesis, glutamate => acetylcitrulline => arginine (module M00845, partly present)
1. L-Glutamate => N-Acetyl-L-glutamate. Reaction R00259 (argJ), as in step 1 of module M00028.
2. N-Acetyl-L-glutamate => N-Acetyl-L-glutamate 5-phosphate. Reaction R02649 (argB), as in step 2 of module M00028.
3. N-Acetyl-L-glutamate 5-phosphate => N-Acetyl-L-glutamate 5-semialdehyde. Reaction R03443 (argC), as in step 3 of module M00028.
4. N-Acetyl-L-glutamate 5-semialdehyde => N-Acetylornithine. Reaction R02283 (RT717_01930), as in step 4 of module M00028.
5. N-Acetylornithine + Carbamoyl phosphate => N-Acetyl-L-citrulline. Reaction R07245.
6. N-Acetyl-L-citrulline => L-Citrulline. Reaction R09107.
7. L-Citrulline + L-Aspartate => N-(L-Arginino)succinate. ATP + L-Citrulline + L-Aspartate <=> AMP + Diphosphate + N-(L-Arginino)succinate (R01954, EC 6.3.4.5). Catalysed by argininosuccinate synthase: argG (RT717_03415).
8. N-(L-Arginino)succinate => L-Arginine + Fumarate. N-(L-Arginino)succinate <=> Fumarate + L-Arginine (R01086, EC 4.3.2.1). Catalysed by argininosuccinate lyase: argH (RT717_03455).

## Formaldehyde assimilation, ribulose monophosphate pathway (module M00345, partly present)
1. D-Ribulose 5-phosphate + Formaldehyde <=> D-arabino-Hex-3-ulose 6-phosphate. Reaction R05338.
2. D-arabino-Hex-3-ulose 6-phosphate <=> D-Fructose 6-phosphate. Reaction R05339.
3. D-Fructose 6-phosphate <=> D-Fructose 1,6-bisphosphate. ATP + D-Fructose 6-phosphate <=> ADP + D-Fructose 1,6-bisphosphate (R00756, EC 2.7.1.11). Catalysed by 6-phosphofructokinase 1: pfkA (RT717_18015).
4. D-Fructose 1,6-bisphosphate <=> D-Glyceraldehyde 3-phosphate. D-Fructose 1,6-bisphosphate <=> Glycerone phosphate + D-Glyceraldehyde 3-phosphate (R01068, EC 4.1.2.13). Catalysed by fructose-bisphosphate aldolase, class II: fbaA (RT717_13145).

## Further reactions
3-Dehydroquinate => 3-Dehydroshikimate. 3-Dehydroquinate <=> 3-Dehydroshikimate + H2O (R03084, EC 4.2.1.10). Catalysed by 3-dehydroquinate dehydratase II: aroQ (RT717_05795).
Shikimate 3-phosphate => 5-O-(1-Carboxyvinyl)-3-phosphoshikimate. Phosphoenolpyruvate + Shikimate 3-phosphate <=> Orthophosphate + 5-O-(1-Carboxyvinyl)-3-phosphoshikimate (R03460, EC 2.5.1.19). Catalysed by 3-phosphoshikimate 1-carboxyvinyltransferase: aroA (RT717_18880).
5-O-(1-Carboxyvinyl)-3-phosphoshikimate => Chorismate. 5-O-(1-Carboxyvinyl)-3-phosphoshikimate <=> Chorismate + Orthophosphate (R01714, EC 4.2.3.5). Catalysed by chorismate synthase: aroC (RT717_26610).
L-Threonine => 2-Oxobutanoate. L-Threonine <=> 2-Oxobutanoate + Ammonia (R00996, EC 4.3.1.19). Catalysed by threonine dehydratase: ilvA (RT717_15840).
L-Methionine => S-Adenosyl-L-methionine. Orthophosphate + Diphosphate + S-Adenosyl-L-methionine <=> ATP + L-Methionine + H2O (R00177, EC 2.5.1.6). Catalysed by S-adenosylmethionine synthetase: metK (RT717_25550).
L-Arginine => L-Ornithine + Urea. L-Arginine + H2O <=> L-Ornithine + Urea (R00551, EC 3.5.3.1). Catalysed by arginase: rocF (RT717_05270).
O-Phospho-L-homoserine => L-Threonine. O-Phospho-L-homoserine + H2O <=> L-Threonine + Orthophosphate (R01466, EC 4.2.3.1). Catalysed by threonine synthase: thrC (RT717_22810).
(S)-1-Pyrroline-5-carboxylate => L-Proline. L-Proline + NADP+ <=> (S)-1-Pyrroline-5-carboxylate + NADPH + H+ (R01251, EC 1.5.1.2). Catalysed by pyrroline-5-carboxylate reductase: proC (RT717_08435).
3-Phospho-D-glycerate <=> 3-Phosphonooxypyruvate. 3-Phospho-D-glycerate + NAD+ <=> 3-Phosphonooxypyruvate + NADH + H+ (R01513, EC 1.1.1.95). Catalysed by D-3-phosphoglycerate dehydrogenase / 2-oxoglutarate reductase: RT717_16205.
Chorismate <=> Prephenate (R01715, EC 5.4.99.5). Catalysed by chorismate mutase / prephenate dehydratase: pheA (RT717_23650).
Prephenate => Phenylpyruvate. Prephenate <=> Phenylpyruvate + H2O + CO2 (R01373, EC 4.2.1.51). Catalysed by chorismate mutase / prephenate dehydratase: pheA.
Citrate <=> Isocitrate (R01324, EC 4.2.1.3). Catalysed by aconitate hydratase A / 2-methylisocitrate dehydratase: acnA (RT717_13635).
L-Arogenate => L-Phenylalanine. L-Arogenate <=> L-Phenylalanine + H2O + CO2 (R00691, EC 4.2.1.51). Catalysed by chorismate mutase / prephenate dehydratase: pheA.
L-Serine => O-Acetyl-L-serine. L-Serine + Acetyl-CoA <=> O-Acetyl-L-serine + CoA (R00586, EC 2.3.1.30). Catalysed by serine O-acetyltransferase: RT717_02495, RT717_20045.
Pyruvate => Oxaloacetate. ATP + Pyruvate + HCO3- <=> ADP + Orthophosphate + Oxaloacetate (R00344, EC 6.4.1.1). Catalysed by pyruvate carboxylase subunit B: RT717_22880.
3-Methyl-2-oxobutanoic acid => alpha-Isopropylmalate. alpha-Isopropylmalate + CoA <=> Acetyl-CoA + 3-Methyl-2-oxobutanoic acid + H2O (R01213, EC 2.3.3.13). Catalysed by 2-isopropylmalate synthase: RT717_21810.
alpha-Isopropylmalate => (2R,3S)-3-Isopropylmalate. (2R,3S)-3-Isopropylmalate <=> alpha-Isopropylmalate (R10170, EC 4.2.1.33). Catalysed by 3-isopropylmalate/(R)-2-methylmalate dehydratase large subunit: leuC; 3-isopropylmalate/(R)-2-methylmalate dehydratase small subunit: leuD.
(2R,3S)-3-Isopropylmalate => 4-Methyl-2-oxopentanoate. (2R,3S)-3-Isopropylmalate + NAD+ <=> 4-Methyl-2-oxopentanoate + CO2 + NADH + H+ (R10052, EC 1.1.1.85). Catalysed by 3-isopropylmalate dehydrogenase: leuB.
L-Aspartate => L-Asparagine. ATP + L-Aspartate + L-Glutamine + H2O <=> AMP + Diphosphate + L-Asparagine + L-Glutamate (R00578, EC 6.3.5.4). Catalysed by asparagine synthase (glutamine-hydrolysing): asnB (RT717_21075), asnB (RT717_24420), asnB (RT717_24665).
L-Glutamine => L-Glutamate. 2 L-Glutamate + NADP+ <=> L-Glutamine + 2-Oxoglutarate + NADPH + H+ (R00114, EC 1.4.1.13). Catalysed by glutamate synthase (NADPH) large chain: gltB (RT717_25435).
Glycine <=> L-Serine. 5,10-Methylenetetrahydrofolate + Glycine + H2O <=> Tetrahydrofolate + L-Serine (R00945, EC 2.1.2.1). Catalysed by glycine hydroxymethyltransferase: glyA (RT717_23655).
L-Serine => Pyruvate. L-Serine <=> Pyruvate + Ammonia (R00220, EC 4.3.1.17, 4.3.1.19). Catalysed by L-serine dehydratase: sdaAB (RT717_11860), sdaAA (RT717_21785); threonine dehydratase: ilvA.
(S)-1-Pyrroline-5-carboxylate => L-Proline. L-Proline + NAD+ <=> (S)-1-Pyrroline-5-carboxylate + NADH + H+ (R01248, EC 1.5.1.2). Catalysed by pyrroline-5-carboxylate reductase: proC.
O-Acetyl-L-serine => S-Sulfo-L-cysteine. O-Acetyl-L-serine + Thiosulfate <=> S-Sulfo-L-cysteine + Acetate (R03132, EC 2.5.1.144). Catalysed by S-sulfo-L-cysteine synthase (O-acetyl-L-serine-dependent): cysM (RT717_02500).
L-Histidinol => L-Histidine. L-Histidinol + 2 NAD+ + H2O <=> L-Histidine + 2 NADH + 2 H+ (R01158, EC 1.1.1.23). Catalysed by histidinol dehydrogenase: hisD.

## Modules complete in this genome
Valine/isoleucine biosynthesis, pyruvate => valine / 2-oxobutanoate => isoleucine (M00019)
Tryptophan biosynthesis, chorismate => tryptophan (M00023)
Histidine biosynthesis, PRPP => histidine (M00026)
Ornithine biosynthesis, glutamate => ornithine (M00028)
Citrate cycle, first carbon oxidation, oxaloacetate => 2-oxoglutarate (M00010)
Glycolysis, core module involving three-carbon compounds (M00002)
Pentose phosphate pathway, non-oxidative phase, fructose-6P => ribose-5P (M00007)
Isoleucine biosynthesis, pyruvate => 2-oxobutanoate (M00535)
Isoleucine biosynthesis, threonine => 2-oxobutanoate => isoleucine (M00570)
Leucine biosynthesis, 2-oxoisovalerate => 2-oxoisocaproate (M00432)
